erythritol biosynthesis I in an organism or community that the file does not name
Subsystem of L_lactis_3A (DriesClose/Validation-PaRMMoSaHN), a genome-scale metabolic model of an organism or community that the file does not name. It holds 4 reactions and 4 genes.

reaction | equation | compartment | EC | gene rule | PMID
rxn00536_c0: Ethanol:NADP+ oxidoreductase | NADP + Ethanol <-> H+ + NADPH + Acetaldehyde | cytosol | 1.1.1.2 | EABAIN_11850 | -
rxn00765_c0: Glycerol:NADP+ oxidoreductase | NADP + Glycerol <-> H+ + NADPH + D-Glyceraldehyde | cytosol | 1.1.1.2 | EABAIN_01540 or EABAIN_01890 or EABAIN_10490 or EABAIN_11850 | -
rxn01939_c0: indole-3-ethanol:NADP+ oxidoreductase | NADP + Tryptophol <-> H+ + NADPH + Indoleacetaldehyde | cytosol | 1.1.1.2 | EABAIN_11850 | -
rxn03546_c0: 6-Hydroxyhexanoate:NADP+ oxidoreductase | NADP + 6-Hydroxyhexanoate <-> H+ + NADPH + 6-Oxohexanoate | cytosol | 1.1.1.2 | EABAIN_11850 | -

Genes: EABAIN_11850, EABAIN_01540, EABAIN_01890, EABAIN_10490